One subsystem of Generated by homology with MetaCyc database (JunGeng/Microbiota-D3), a genome-scale metabolic model of Methanosphaera stadtmanae DSM 3091: 5 reactions and 8 genes.

1. glycerol-1-phosphate dehydrogenase, EC 1.1.1.261
   glycerone phosphate + NADH-P-OR-NOP + H+ -> NAD(P)+ + sn-glycerol 1-phosphate  (system)
   Genes: MSP_RS04935 [WP_011406584.1]
   Rhea 21419; KEGG R05679

2. phosphoglycerol geranylgeranyltransferase, EC 2.5.1.41
   geranylgeranyl diphosphate + sn-glycerol 1-phosphate -> diphosphate + 3-(O-geranylgeranyl)-sn-glycerol 1-phosphate  (system)
   Genes: MSP_RS06410 [WP_011406867.1]
   Rhea 23405; KEGG R04158

3. geranylgeranylglycerol-phosphate geranylgeranyltransferase, EC 2.5.1.42
   geranylgeranyl diphosphate + 3-(O-geranylgeranyl)-sn-glycerol 1-phosphate -> 2,3-bis-O-(geranylgeranyl)-sn-glycerol 1-phosphate + diphosphate  (system)
   Genes: MSP_RS03185 [WP_011406232.1]
   Rhea 18110; KEGG R04520

4. unsaturated CDP-archaeol synthase, EC 2.7.7.67
   2,3-bis-O-(geranylgeranyl)-sn-glycerol 1-phosphate + CTP + H+ -> unsaturated CDP-archaeol + diphosphate  (system)
   Genes: MSP_RS01945 [WP_011405986.1]
   Rhea 25691; KEGG R08966

5. 2,3-bis-O-(geranylgeranyl)-sn-glycerol 1-phosphate reductase;2,3-di-O-geranylgeranyl-sn-glycerol 1-phosphate reductase, EC 1.3.7.11
   2,3-bis-O-(geranylgeranyl)-sn-glycerol 1-phosphate + 16 H+ + 16 Reduced-ferredoxins -> 2,3-bis-O-phytanyl-sn-glycerol 1-phosphate + 16 Oxidized-ferredoxins  (system)
   Genes: MSP_RS04360 [WP_011406461.1] or MSP_RS05260 [WP_011406645.1] or MSP_RS06490 [WP_011406883.1] or MSP_RS06550 [WP_011406896.1]
   Rhea 36161; KEGG R10331

Genes: MSP_RS01945, MSP_RS04360, MSP_RS05260, MSP_RS06490, MSP_RS06550, MSP_RS03185, MSP_RS06410, MSP_RS04935

Subsystem: CDP-archaeol biosynthesis